A KEGG organism pathway
Organism: Rousettus aegyptiacus (Egyptian rousette) (Eukaryotes > Animals > Mammals > Chiroptera) (part 2 of 3)
Projected from a reference pathway through KEGG orthologs, so not all of it need apply to this organism.

[Further reactions]
* Pyruvate <=> Acetyl-CoA. Pyruvate + CoA + NAD+ <=> Acetyl-CoA + CO2 + NADH + H+ (R00209, EC 1.2.1.104). Catalysed by pyruvate dehydrogenase E1 component subunit alpha: PDHA2 (107510629), PDHA1 (107511924); pyruvate dehydrogenase E1 component subunit beta: PDHB (107503397); dihydrolipoyl dehydrogenase: DLD; pyruvate dehydrogenase E2 component (dihydrolipoyllysine-residue acetyltransferase): DLAT (107512964).
* Oxaloacetate <=> Phosphoenolpyruvate. GTP + Oxaloacetate <=> GDP + Phosphoenolpyruvate + CO2 (R00431, EC 4.1.1.32). Catalysed by phosphoenolpyruvate carboxykinase (GTP): PCK1 (107500094).
* Oxaloacetate <=> Phosphoenolpyruvate. ITP + Oxaloacetate <=> IDP + Phosphoenolpyruvate + CO2 (R00726, EC 4.1.1.32). Catalysed by phosphoenolpyruvate carboxykinase (GTP): PCK1.
* Sinapyl alcohol <=> Syringyl lignin (R03919, EC 1.11.1.7). Catalysed by peroxiredoxin 6: PRDX6 (107512060).
* 3,4-Dihydroxy-L-phenylalanine <=> Dopamine. 3,4-Dihydroxy-L-phenylalanine <=> Dopamine + CO2 (R02080, EC 4.1.1.28). Catalysed by aromatic-L-amino-acid/L-tryptophan decarboxylase: DDC.
* Dopamine <=> 3,4-Dihydroxyphenylacetaldehyde. Dopamine + H2O + Oxygen <=> 3,4-Dihydroxyphenylacetaldehyde + Ammonia + Hydrogen peroxide (R04300, EC 1.4.3.21, 1.4.3.4). Catalysed by monoamine oxidase: 107498765, 107498766, MAOB (107506380); primary-amine oxidase: AOC3 (107513844), AOC2 (118600305).
* L-Tyrosine <=> 3-(4-Hydroxyphenyl)pyruvate. L-Tyrosine + H2O + Oxygen <=> 3-(4-Hydroxyphenyl)pyruvate + Ammonia + Hydrogen peroxide (R00729, EC 1.4.3.2). Catalysed by L-amino-acid oxidase: IL4I1 (107500425), 107508277.
* L-Tyrosine <=> 3,4-Dihydroxy-L-phenylalanine. L-Tyrosine + Oxygen <=> 3,4-Dihydroxy-L-phenylalanine + H2O (R00731, EC 1.14.18.1). Catalysed by tyrosinase: TYR (107514939).
* L-Tyrosine <=> 3-(4-Hydroxyphenyl)pyruvate. L-Tyrosine + 2-Oxoglutarate <=> 3-(4-Hydroxyphenyl)pyruvate + L-Glutamate (R00734, EC 2.6.1.1, 2.6.1.5). Catalysed by tyrosine aminotransferase: TAT; aspartate aminotransferase, cytoplasmic: GOT1L1, GOT1; aspartate aminotransferase, mitochondrial: GOT2.
* L-Tyrosine <=> Tyramine. L-Tyrosine <=> Tyramine + CO2 (R00736, EC 4.1.1.28). Catalysed by aromatic-L-amino-acid/L-tryptophan decarboxylase: DDC.
* Tyramine <=> Dopamine. Tyramine + Oxygen + NADH + H+ <=> Dopamine + NAD+ + H2O (R02383, EC 1.14.18.1). Catalysed by tyrosinase: TYR.
* L-Tyrosine <=> 3,4-Dihydroxy-L-phenylalanine. L-Tyrosine + Tetrahydrobiopterin + Oxygen <=> 3,4-Dihydroxy-L-phenylalanine + 4a-Hydroxytetrahydrobiopterin (R07212, EC 1.14.16.2). Catalysed by tyrosine 3-monooxygenase: TH (107513264).
* Coniferyl alcohol <=> Guaiacyl lignin (R02596, EC 1.11.1.7). Catalysed by peroxiredoxin 6: PRDX6.
* 4-Coumaryl alcohol <=> p-Hydroxyphenyl lignin (R04007, EC 1.11.1.7). Catalysed by peroxiredoxin 6: PRDX6.
* Dimethylallyl diphosphate <=> tRNA containing 6-isopentenyladenosine. Dimethylallyl diphosphate + tRNA adenine <=> Diphosphate + tRNA containing 6-isopentenyladenosine (R01122, EC 2.5.1.75). Catalysed by tRNA dimethylallyltransferase: TRIT1 (107508330).
* Menaquinone <=> Menaquinol. Menaquinone + H+ + NADH <=> Menaquinol + NAD+ (R02964, EC 1.6.5.2). Catalysed by NAD(P)H dehydrogenase (quinone): NQO1 (107511925), 107514970.
* Menaquinol <=> 2,3-Epoxymenaquinone. 2,3-Epoxymenaquinone + Gla protein + H2O <=> Menaquinol + Gla protein precursor + CO2 + Oxygen (R09991, EC 4.1.1.90). Catalysed by vitamin K-dependent gamma-carboxylase: GGCX (107506180).
* Menaquinone <=> 2,3-Epoxymenaquinone. 2,3-Epoxymenaquinone + Dithiothreitol <=> Menaquinone + Oxidized dithiothreitol + H2O (R09992, EC 1.17.4.4). Catalysed by vitamin-K-epoxide reductase (warfarin-sensitive): VKORC1 (107503984), VKORC1L1 (107507444).
* Phylloquinol <=> Phylloquinone. Phylloquinone + NADH + H+ <=> Phylloquinol + NAD+ (R03816, EC 1.6.5.2). Catalysed by NAD(P)H dehydrogenase (quinone): NQO1, 107514970.
* Phylloquinone <=> Vitamin K1 epoxide. Phylloquinone + Oxidized dithiothreitol + H2O <=> Vitamin K1 epoxide + Dithiothreitol (R03511, EC 1.17.4.4). Catalysed by vitamin-K-epoxide reductase (warfarin-sensitive): VKORC1, VKORC1L1.
* Phylloquinol <=> Vitamin K1 epoxide. Gla protein + Vitamin K1 epoxide + H2O <=> Gla protein precursor + Phylloquinol + CO2 + Oxygen (R05144, EC 4.1.1.90). Catalysed by vitamin K-dependent gamma-carboxylase: GGCX.
* L-Histidine <=> Histamine. L-Histidine <=> Histamine + CO2 (R01167, EC 4.1.1.22). Catalysed by histidine decarboxylase: HDC (107502016).
* 2-Oxoglutarate <=> Succinyl-CoA. 2-Oxoglutarate + CoA + NAD+ <=> Succinyl-CoA + CO2 + NADH + H+ (R08549, EC 1.2.1.105). Catalysed by 2-oxoglutarate dehydrogenase E1 component: OGDHL (107508920), OGDH (107512393); dihydrolipoyl dehydrogenase: DLD; 2-oxoglutarate dehydrogenase E2 component (dihydrolipoamide succinyltransferase): DLST (107504820).
* L-Glutamate <=> L-Glutamyl 5-phosphate. ATP + L-Glutamate <=> ADP + L-Glutamyl 5-phosphate (R00239, EC 2.7.2.11). Catalysed by delta-1-pyrroline-5-carboxylate synthetase: ALDH18A1 (107520442).
* L-Glutamate <=> N-Acetyl-L-glutamate. Acetyl-CoA + L-Glutamate <=> CoA + N-Acetyl-L-glutamate (R00259, EC 2.3.1.1). Catalysed by N-acetylglutamate synthase: NAGS (107508127).
* Uroporphyrinogen I <=> Coproporphyrinogen I. Uroporphyrinogen I <=> Coproporphyrinogen I + 4 CO2 (R04972, EC 4.1.1.37). Catalysed by uroporphyrinogen decarboxylase: UROD.
* Coproporphyrinogen III <=> Coproporphyrin III. Coproporphyrinogen III + 3 Oxygen <=> Coproporphyrin III + 3 Hydrogen peroxide (R04178, EC 1.3.3.15). Catalysed by protoporphyrinogen/coproporphyrinogen III oxidase: PPOX.
* Heme <=> Biliverdin. Heme + 3 [Reduced NADPH---hemoprotein reductase] + 3 Oxygen <=> Biliverdin + CO + Fe2+ + 3 [Oxidized NADPH---hemoprotein reductase] + 3 H2O (R00311, EC 1.14.14.18). Catalysed by heme oxygenase 1: HMOX1 (107519297); heme oxygenase 2: HMOX2 (107521676).
* Heme <=> Heme O. Heme + H2O + trans,trans-Farnesyl diphosphate <=> Heme O + Diphosphate (R07411, EC 2.5.1.141). Catalysed by heme o synthase: 107519012.
* Heme O <=> Heme A. Heme O + H2O + 2 Acceptor <=> Heme A + 2 Reduced acceptor (R07412, EC 1.17.99.9). Catalysed by heme a synthase: COX15 (107499764).
* 3-Phospho-D-glycerate <=> 3-Phospho-D-glyceroyl phosphate. ATP + 3-Phospho-D-glycerate <=> ADP + 3-Phospho-D-glyceroyl phosphate (R01512, EC 2.7.2.3). Catalysed by phosphoglycerate kinase: PGK1 (107503843), PGK2 (107512121).
* 3-Phospho-D-glycerate <=> 3-Phosphonooxypyruvate. 3-Phospho-D-glycerate + NAD+ <=> 3-Phosphonooxypyruvate + NADH + H+ (R01513, EC 1.1.1.95). Catalysed by D-3-phosphoglycerate dehydrogenase / 2-oxoglutarate reductase: PHGDH (107514351).
* L-Serine <=> Pyruvate. L-Serine <=> Pyruvate + Ammonia (R00220, EC 4.3.1.17, 4.3.1.19). Catalysed by L-serine/L-threonine ammonia-lyase: SDS (107517124), SDSL (107517130).
* L-Serine <=> O-Phospho-L-serine. O-Phospho-L-serine + H2O <=> L-Serine + Orthophosphate (R00582, EC 3.1.3.3). Catalysed by phosphoserine phosphatase: PSPH (107507452).
* O-Phospho-L-serine <=> 3-Phosphonooxypyruvate. O-Phospho-L-serine + 2-Oxoglutarate <=> 3-Phosphonooxypyruvate + L-Glutamate (R04173, EC 2.6.1.52). Catalysed by phosphoserine aminotransferase: PSAT1 (107517198).
* L-Serine <=> L-Cysteine. L-Serine + Hydrogen sulfide <=> L-Cysteine + H2O (R00891, EC 4.2.1.22). Catalysed by cystathionine beta-synthase: CBS (107510188).
* L-Serine <=> L-Cystathionine. L-Serine + L-Homocysteine <=> L-Cystathionine + H2O (R01290, EC 4.2.1.22). Catalysed by cystathionine beta-synthase: CBS.
* L-Cystathionine <=> L-Cysteine. L-Cystathionine + H2O <=> L-Cysteine + Ammonia + 2-Oxobutanoate (R01001, EC 4.4.1.1). Catalysed by cystathionine gamma-lyase: CTH (107512931).
* L-Cystathionine <=> L-Homocysteine. L-Cystathionine + H2O <=> L-Homocysteine + Ammonia + Pyruvate (R01286, EC 4.4.1.13). Catalysed by kynurenine---oxoglutarate transaminase / cysteine-S-conjugate beta-lyase / glutamine---phenylpyruvate transaminase: KYAT1 (107504518), KYAT3 (107512700).
* L-Homocysteine <=> L-Methionine. 5-Methyltetrahydrofolate + L-Homocysteine <=> Tetrahydrofolate + L-Methionine (R00946, EC 2.1.1.13). Catalysed by 5-methyltetrahydrofolate--homocysteine methyltransferase: MTR (107520056).
* 2-Oxo-5-methylthiopentanoic acid <=> Homomethionine. 2-Oxo-5-methylthiopentanoic acid + L-Amino acid <=> Homomethionine + 2-Oxo acid (R08622, EC 2.6.1.-). Catalysed by branched-chain amino acid aminotransferase: BCAT1, BCAT2.
* L-Homocysteine <=> L-Methionine. Betaine + L-Homocysteine <=> N,N-Dimethylglycine + L-Methionine (R02821, EC 2.1.1.5). Catalysed by betaine-homocysteine S-methyltransferase: BHMT (107497234).
* L-Homocysteine <=> L-Methionine. S-Methyl-L-methionine + L-Homocysteine <=> 2 L-Methionine (R11063, EC 2.1.1.10). Catalysed by homocysteine S-methyltransferase: BHMT2 (107497235).
* D-Glycerate <=> 2-Phospho-D-glycerate. D-Glycerate + ATP <=> 2-Phospho-D-glycerate + ADP (R08572, EC 2.7.1.165). Catalysed by glycerate 2-kinase: GLYCTK (107498585).
* 2-Phospho-D-glycerate <=> Phosphoenolpyruvate. 2-Phospho-D-glycerate <=> Phosphoenolpyruvate + H2O (R00658, EC 4.2.1.11). Catalysed by enolase 1/2/3: ENO3 (107509478), ENO2 (107519838), ENO1 (107520165); enolase 4: ENO4 (107509739).
* 2-Phospho-D-glycerate <=> 3-Phospho-D-glycerate (R01518, EC 5.4.2.11). Catalysed by 2,3-bisphosphoglycerate-dependent phosphoglycerate mutase: PGAM2 (107512380), PGAM1 (107520421); bisphosphoglycerate/phosphoglycerate mutase: BPGM (107510540).
* Ammonia <=> L-Glutamine. L-Glutamine + H2O <=> L-Glutamate + Ammonia (R00256, EC 3.5.1.2, 6.3.5.5). Catalysed by glutaminase: GLS (107519185), GLS2 (107521222); carbamoyl-phosphate synthase / aspartate carbamoyltransferase / dihydroorotase: CAD.
* L-Proline <=> (S)-1-Pyrroline-5-carboxylate. L-Proline + NAD+ <=> (S)-1-Pyrroline-5-carboxylate + NADH + H+ (R01248, EC 1.5.1.2). Catalysed by pyrroline-5-carboxylate reductase: PYCR3 (107507892), PYCR2 (107517113), PYCR1 (107520288).
* L-Proline <=> (S)-1-Pyrroline-5-carboxylate. L-Proline + NADP+ <=> (S)-1-Pyrroline-5-carboxylate + NADPH + H+ (R01251, EC 1.5.1.2). Catalysed by pyrroline-5-carboxylate reductase: PYCR3, PYCR2, PYCR1.
* L-Proline <=> (S)-1-Pyrroline-5-carboxylate. L-Proline + Quinone <=> (S)-1-Pyrroline-5-carboxylate + Hydroquinone (R01253, EC 1.5.5.2). Catalysed by proline dehydrogenase: 107521859.
* ATP + Glycerol <=> ADP + sn-Glycerol 3-phosphate (R00847, EC 2.7.1.30). Catalysed by glycerol kinase: GK (107503637), GK2 (107515531).
* ATP + Glycerone <=> ADP + Glycerone phosphate (R01011, EC 2.7.1.29). Catalysed by triose/dihydroxyacetone kinase / FAD-AMP lyase (cyclizing): TKFC (107504751).
* ADP <=> ATP. ATP + H2O <=> ADP + Orthophosphate (R00086, EC 3.6.1.15, 3.6.1.5, 3.6.1.-). Catalysed by adenosinetriphosphatase: ENTPD2 (107503084); apyrase: ENTPD3 (107499639), ENTPD8 (107503102), ENTPD1 (107520403); nucleoside-triphosphatase: NTPCR (107520043).
* ATP + 1-Acylglycerol <=> ADP + 1-Acyl-sn-glycerol 3-phosphate (R02757, EC 2.7.1.94). Catalysed by acylglycerol kinase: AGK (107504454).
* Links 1-Acylglycerol and Glycerol. 1-Acylglycerol + H2O <=> Glycerol + Fatty acid (R01351, EC 3.1.1.23). Catalysed by acylglycerol lipase: MGLL (107498621); abhydrolase domain-containing protein 16A: ABHD16A (107498483).
* Links Glycerol and D-Glyceraldehyde. Glycerol + NAD+ <=> D-Glyceraldehyde + NADH + H+ (R01036, EC 1.1.1.21). Catalysed by aldehyde reductase: 107510482, 107512775, 107512840.
* Links D-Glyceraldehyde and D-Glycerate. D-Glyceraldehyde + NAD+ + H2O <=> D-Glycerate + NADH + H+ (R01752, EC 1.2.1.3). Catalysed by aldehyde dehydrogenase (NAD+): ALDH16A1, ALDH3A2, ALDH1B1, ALDH2; aldehyde dehydrogenase family 9 member A1: ALDH9A1; aldehyde dehydrogenase family 7 member A1: ALDH7A1.
* Links Glycerol and Triacylglycerol. Glycerol + Fatty acid <=> Triacylglycerol (R01350, EC 3.1.1.34). Catalysed by lipoprotein lipase: LPL (107503749).
* Links Triacylglycerol and 1,2-Diacyl-sn-glycerol. Triacylglycerol + H2O <=> 1,2-Diacyl-sn-glycerol + Fatty acid (R02250, EC 3.1.1.3). Catalysed by bile salt-stimulated lipase: CEL (107504583); patatin-like phospholipase domain-containing protein 3: PNPLA3 (107505539); pancreatic triacylglycerol lipase: 107509731; pancreatic lipase-related protein 2: PNLIPRP2 (107509732); pancreatic lipase-related protein 3: PNLIPRP3 (107509730); patatin-like phospholipase domain-containing protein 2: PNPLA2 (107507296); hepatic triacylglycerol lipase: LIPC (107518603); endothelial lipase: LIPG (107504693).
* 1,2-Diacyl-sn-glycerol <=> Phosphatidate. Phosphatidate + H2O <=> 1,2-Diacyl-sn-glycerol + Orthophosphate (R02239, EC 3.1.3.4). Catalysed by phospholipid phosphatase: PLPP2 (107500958), PLPP1 (107509645), PLPP3 (107518343); phosphatidate phosphatase LPIN: LPIN3 (107506743), LPIN1 (107510847), LPIN2 (107516821); diacylglycerol diphosphate phosphatase / phosphatidate phosphatase: PLPP4 (107513001), PLPP5 (107515965).
* Phosphatidylserine <=> Phosphatidylethanolamine. Phosphatidylserine <=> Phosphatidylethanolamine + CO2 (R02055, EC 4.1.1.65). Catalysed by phosphatidylserine decarboxylase: PISD (107502390).
* Phosphatidylethanolamine <=> Phosphatidate. Phosphatidylethanolamine + H2O <=> Ethanolamine + Phosphatidate (R02051, EC 3.1.4.4). Catalysed by phospholipase D1/2: PLD2 (107509491), PLD1 (107515926); phospholipase D3/4: PLD4 (107498393), PLD3 (107521805).
* Phosphatidate <=> CDP-diacylglycerol. CTP + Phosphatidate <=> Diphosphate + CDP-diacylglycerol (R01799, EC 2.7.7.41). Catalysed by phosphatidate cytidylyltransferase: CDS2 (107501646), CDS1 (107516445).
* Phosphatidylcholine <=> Phosphatidate. Phosphatidylcholine + H2O <=> Phosphatidate + Choline (R01310, EC 3.1.4.4). Catalysed by phospholipase D1/2: PLD2, PLD1; phospholipase D3/4: PLD4, PLD3.
* Phosphatidate <=> 1-Acyl-sn-glycerol 3-phosphate. Phosphatidate + CoA <=> 1-Acyl-sn-glycerol 3-phosphate + Acyl-CoA (R02241, EC 2.3.1.51). Catalysed by lysophosphatidate acyltransferase: AGPAT1 (107498453), AGPAT2 (107514885); lysocardiolipin and lysophospholipid acyltransferase: LCLAT1 (107505761); lysophospholipid acyltransferase 1/2: MBOAT2 (107498269), MBOAT1 (107501690); lysophosphatidic acid acyltransferase / lysophosphatidylinositol acyltransferase: AGPAT3 (107510200), AGPAT4 (107514742); lysophosphatidiate acyltransferase: AGPAT5 (107504265).
* 1,2-Diacyl-sn-glycerol <=> Phosphatidate. ATP + 1,2-Diacyl-sn-glycerol <=> ADP + Phosphatidate (R02240, EC 2.7.1.107). Catalysed by diacylglycerol kinase (ATP): DGKI (107499061), DGKD (107505003), DGKB (107507805), DGKZ (107511863), DGKK (107514994), DGKE (107515792), DGKH (107517440), DGKQ (107518006), DGKG (107518247), DGKA (107521253), DGKB (107521305).
* Links Triacylglycerol and 1,2-Diacyl-sn-glycerol. Triacylglycerol + CoA <=> 1,2-Diacyl-sn-glycerol + Acyl-CoA (R02251, EC 2.3.1.20). Catalysed by diacylglycerol O-acyltransferase 1: DGAT1 (107503468); diacylglycerol O-acyltransferase 2: DGAT2 (107519183); 2-acylglycerol O-acyltransferase 3: MOGAT3 (107511755).
* Phosphatidylcholine <=> (9Z,12Z,15Z)-Octadecatrienoic acid. Phosphatidylcholine + H2O <=> 1-Acyl-sn-glycero-3-phosphocholine + (9Z,12Z,15Z)-Octadecatrienoic acid (R07859, EC 3.1.1.4). Catalysed by secretory phospholipase A2: PLA2G1B (107501225), PLA2G2D (107501776), PLA2G2F (107501788), PLA2G2E (107501789), PLA2G2A (107501790), PLA2G2C (107501847), PLA2G5 (107501853), PLA2G10 (107502506), PLA2G12A (107508827), PLA2G12B (107516857), PLA2G3 (107521019); phospholipase B1, membrane-associated: PLB1 (107511168); cytosolic phospholipase A2: PLA2G4E (107510914), PLA2G4B (107510922), PLA2G4F (107510924), PLA2G4D (107510925), 107514503, PLA2G4A (107521615); calcium-independent phospholipase A2: PLA2G6 (107519256); HRAS-like suppressor 3: PLAAT3 (107497100).
* Phosphatidylcholine <=> (9Z,12Z,15Z)-Octadecatrienoic acid. Phosphatidylcholine + H2O <=> 2-Acyl-sn-glycero-3-phosphocholine + (9Z,12Z,15Z)-Octadecatrienoic acid (R07860, EC 3.1.1.32). Catalysed by HRAS-like suppressor 3: PLAAT3.
* Phosphatidylethanolamine <=> 1,2-Diacyl-sn-glycerol. Phosphatidylethanolamine + H2O <=> 1,2-Diacyl-sn-glycerol + Ethanolamine phosphate (R02052, EC 3.1.4.62). Catalysed by sphingomyelin synthase / ceramide phosphoethanolamine synthase / phosphatidylethanolamine phospholipase C: SGMS1 (107515499), SGMS2 (107518804); ceramide phosphoethanolamine synthase / phosphatidylethanolamine phospholipase C: SAMD8 (107518516).
* Phosphatidylethanolamine <=> Phosphatidyl-N-methylethanolamine. S-Adenosyl-L-methionine + Phosphatidylethanolamine <=> S-Adenosyl-L-homocysteine + Phosphatidyl-N-methylethanolamine (R02056, EC 2.1.1.17). Catalysed by phosphatidylethanolamine/phosphatidyl-N-methylethanolamine N-methyltransferase: PEMT (107511100).
* Phosphatidyl-N-methylethanolamine <=> Phosphatidyl-N-dimethylethanolamine. S-Adenosyl-L-methionine + Phosphatidyl-N-methylethanolamine <=> S-Adenosyl-L-homocysteine + Phosphatidyl-N-dimethylethanolamine (R03424, EC 2.1.1.71). Catalysed by phosphatidylethanolamine/phosphatidyl-N-methylethanolamine N-methyltransferase: PEMT.
* Phosphatidyl-N-dimethylethanolamine <=> Phosphatidylcholine. S-Adenosyl-L-methionine + Phosphatidyl-N-dimethylethanolamine <=> S-Adenosyl-L-homocysteine + Phosphatidylcholine (R01320, EC 2.1.1.71). Catalysed by phosphatidylethanolamine/phosphatidyl-N-methylethanolamine N-methyltransferase: PEMT.
* Phosphatidylethanolamine <=> 1,2-Diacyl-sn-glycerol. CDP-ethanolamine + 1,2-Diacyl-sn-glycerol <=> CMP + Phosphatidylethanolamine (R02057, EC 2.7.8.1). Catalysed by ethanolaminephosphotransferase: SELENOI (107505205); choline/ethanolamine phosphotransferase: CEPT1 (107516123).
* Phosphatidylserine <=> Phosphatidylethanolamine. Phosphatidylethanolamine + L-Serine <=> Phosphatidylserine + Ethanolamine (R07376, EC 2.7.8.29). Catalysed by phosphatidylserine synthase 2: PTDSS2 (107507002).
* ADP <=> ATP. ATP + NDP <=> ADP + Nucleoside triphosphate (R00331, EC 2.7.4.6). Catalysed by nucleoside-diphosphate kinase: 107498731, 107498995, NME3 (107506078), NME4 (107506138), NME7 (107512754), NME6 (107513305); adenylate/nucleoside-diphosphate kinase: AK9 (107505361).
* L-Ornithine <=> L-Glutamate 5-semialdehyde. L-Ornithine + 2-Oxoglutarate <=> L-Glutamate 5-semialdehyde + L-Glutamate (R00667, EC 2.6.1.13). Catalysed by ornithine--oxo-acid transaminase: OAT (107500592).
* L-Glutamate 5-semialdehyde <=> L-Glutamyl 5-phosphate. L-Glutamate 5-semialdehyde + Orthophosphate + NADP+ <=> L-Glutamyl 5-phosphate + NADPH + H+ (R03313, EC 1.2.1.41). Catalysed by delta-1-pyrroline-5-carboxylate synthetase: ALDH18A1.
* L-Ornithine <=> Putrescine. L-Ornithine <=> Putrescine + CO2 (R00670, EC 4.1.1.17). Catalysed by ornithine decarboxylase: ODC1 (107501203).
* N-Methylputrescine <=> 1-Methylpyrrolinium. N-Methylputrescine + Oxygen + H+ <=> 1-Methylpyrrolinium + Hydrogen peroxide + Ammonia (R04027, EC 1.4.3.21). Catalysed by primary-amine oxidase: AOC3, AOC2.
* S-Adenosylmethioninamine + Putrescine <=> Spermidine. S-Adenosylmethioninamine + Putrescine <=> 5'-Methylthioadenosine + Spermidine (R01920, EC 2.5.1.16). Catalysed by spermidine synthase: SRM (107513108).
* sn-Glycerol 3-phosphate <=> Glycerone phosphate. sn-Glycerol 3-phosphate + NAD+ <=> Glycerone phosphate + NADH + H+ (R00842, EC 1.1.1.8). Catalysed by glycerol-3-phosphate dehydrogenase (NAD+): GPD1L (107508786), GPD1 (107514265).
* sn-Glycerol 3-phosphate <=> Glycerone phosphate. sn-Glycerol 3-phosphate + FAD <=> Glycerone phosphate + FADH2 (R00848, EC 1.1.5.3). Catalysed by glycerol-3-phosphate dehydrogenase: GPD2 (107513424).
* sn-Glycerol 3-phosphate <=> 1-Acyl-sn-glycerol 3-phosphate. sn-Glycerol 3-phosphate + Acyl-CoA <=> 1-Acyl-sn-glycerol 3-phosphate + CoA (R00851, EC 2.3.1.15). Catalysed by glycerol-3-phosphate O-acyltransferase 1/2: GPAT2 (107509944), GPAM (107518265); glycerol-3-phosphate O-acyltransferase 3/4: GPAT4 (107501343), GPAT3 (107516453).
* D-Ribulose 5-phosphate <=> D-Xylulose 5-phosphate (R01529, EC 5.1.3.1). Catalysed by ribulose-phosphate 3-epimerase: RPE (107517642).
* 4-Hydroxy-3-polyprenylbenzoate <=> 3,4-Dihydroxy-5-polyprenylbenzoate. 4-Hydroxy-3-polyprenylbenzoate + 2 Reduced [2Fe-2S] ferredoxin + Oxygen + 2 H+ <=> 3,4-Dihydroxy-5-polyprenylbenzoate + 2 Oxidized [2Fe-2S] ferredoxin + H2O (R08770, EC 1.14.15.45). Catalysed by 4-hydroxy-3-polyprenylbenzoate 5-hydroxylase / 2-methoxy-6-polyprenylphenol 4-hydroxylase: COQ6 (107505027).
* 3,4-Dihydroxy-5-polyprenylbenzoate <=> 3-Methoxy-4-hydroxy-5-polyprenylbenzoate. 3,4-Dihydroxy-5-polyprenylbenzoate + S-Adenosyl-L-methionine <=> 3-Methoxy-4-hydroxy-5-polyprenylbenzoate + S-Adenosyl-L-homocysteine (R08771, EC 2.1.1.114). Catalysed by polyprenyldihydroxybenzoate methyltransferase / 3-demethylubiquinol 3-O-methyltransferase: COQ3 (107514366).
* 3-Methoxy-4-hydroxy-5-polyprenylbenzoate <=> 2-Polyprenyl-6-methoxyphenol. 3-Methoxy-4-hydroxy-5-polyprenylbenzoate <=> 2-Polyprenyl-6-methoxyphenol + CO2 (R08772, EC 4.1.1.130). Catalysed by 4-hydroxy-3-methoxy-5-polyprenylbenzoate decarboxylase: COQ4 (107500717).
* 2-Polyprenyl-6-methoxyphenol <=> 2-Polyprenyl-6-methoxy-1,4-benzoquinone. 2-Polyprenyl-6-methoxyphenol + Oxygen <=> 2-Polyprenyl-6-methoxy-1,4-benzoquinone + H2O (R08773, EC 1.14.13.-). Catalysed by 4-hydroxy-3-polyprenylbenzoate 5-hydroxylase / 2-methoxy-6-polyprenylphenol 4-hydroxylase: COQ6.
* 2-Polyprenyl-6-methoxy-1,4-benzoquinone <=> 2-Polyprenyl-3-methyl-6-methoxy-1,4-benzoquinone. 2-Polyprenyl-6-methoxy-1,4-benzoquinone + S-Adenosyl-L-methionine <=> 2-Polyprenyl-3-methyl-6-methoxy-1,4-benzoquinone + S-Adenosyl-L-homocysteine (R08774). Catalysed by 2-methoxy-6-polyprenyl-1,4-benzoquinol methylase: COQ5.
* 2-Polyprenyl-3-methyl-6-methoxy-1,4-benzoquinone <=> 2-Polyprenyl-3-methyl-5-hydroxy-6-methoxy-1,4-benzoquinone. 2-Polyprenyl-3-methyl-6-methoxy-1,4-benzoquinone + Reduced acceptor + Oxygen <=> 2-Polyprenyl-3-methyl-5-hydroxy-6-methoxy-1,4-benzoquinone + Acceptor + H2O (R08775, EC 1.14.13.-). Catalysed by 3-demethoxyubiquinol 3-hydroxylase: COQ7.
* 2-Polyprenyl-3-methyl-5-hydroxy-6-methoxy-1,4-benzoquinone <=> Ubiquinone. 2-Polyprenyl-3-methyl-5-hydroxy-6-methoxy-1,4-benzoquinone + S-Adenosyl-L-methionine <=> Ubiquinone + S-Adenosyl-L-homocysteine (R08781, EC 2.1.1.64). Catalysed by polyprenyldihydroxybenzoate methyltransferase / 3-demethylubiquinol 3-O-methyltransferase: COQ3.
* 2-Polyprenyl-3-methyl-6-methoxy-1,4-benzoquinone <=> 2-Polyprenyl-3-methyl-5-hydroxy-6-methoxy-1,4-benzoquinone. 2-Polyprenyl-3-methyl-6-methoxy-1,4-benzoquinone + NADH + Oxygen <=> 2-Polyprenyl-3-methyl-5-hydroxy-6-methoxy-1,4-benzoquinone + NAD+ + H2O (R13408, EC 1.14.13.253). Catalysed by 3-demethoxyubiquinone 3-hydroxylase (NADH): COQ7.
* D-Fructose 6-phosphate <=> D-Fructose 1,6-bisphosphate. ATP + D-Fructose 6-phosphate <=> ADP + D-Fructose 1,6-bisphosphate (R00756, EC 2.7.1.11). Catalysed by 6-phosphofructokinase 1: PFKM (107499890), PFKL (107510162), PFKP (107519463).
* D-Fructose 1,6-bisphosphate <=> Glycerone phosphate + D-Glyceraldehyde 3-phosphate (R01068, EC 4.1.2.13). Catalysed by fructose-bisphosphate aldolase, class I: ALDOB (107499582), ALDOC (107507787), ALDOA (107515839).
* D-Glyceraldehyde 3-phosphate <=> Glycerone phosphate (R01015, EC 5.3.1.1). Catalysed by triosephosphate isomerase (TIM): TPI1 (107519799).
* D-Glyceraldehyde 3-phosphate <=> 3-Phospho-D-glyceroyl phosphate. D-Glyceraldehyde 3-phosphate + Orthophosphate + NAD+ <=> 3-Phospho-D-glyceroyl phosphate + NADH + H+ (R01061, EC 1.2.1.12). Catalysed by glyceraldehyde 3-phosphate dehydrogenase (phosphorylating): 107512713, 107516170, GAPDH (107519804); glyceraldehyde-3-phosphate dehydrogenase (phosphorylating), spermatogenic: GAPDHS (107497608).
* D-Glyceraldehyde 3-phosphate + D-Fructose 6-phosphate <=> D-Erythrose 4-phosphate + D-Xylulose 5-phosphate. D-Fructose 6-phosphate + D-Glyceraldehyde 3-phosphate <=> D-Erythrose 4-phosphate + D-Xylulose 5-phosphate (R01067, EC 2.2.1.1). Catalysed by transketolase: TKTL2 (107515611), TKT (107516560), TKTL1 (107517765).
* D-Glyceraldehyde 3-phosphate + Sedoheptulose 7-phosphate <=> D-Xylulose 5-phosphate + D-Ribose 5-phosphate. Sedoheptulose 7-phosphate + D-Glyceraldehyde 3-phosphate <=> D-Ribose 5-phosphate + D-Xylulose 5-phosphate (R01641, EC 2.2.1.1). Catalysed by transketolase: TKTL2, TKT, TKTL1.
* D-Ribose 5-phosphate <=> 5-Phospho-alpha-D-ribose 1-diphosphate. ATP + D-Ribose 5-phosphate <=> AMP + 5-Phospho-alpha-D-ribose 1-diphosphate (R01049, EC 2.7.6.1). Catalysed by ribose-phosphate pyrophosphokinase: PRPS2 (107497596), PRPS1 (107501453), PRPS1L1 (107507971).
* D-Ribose 5-phosphate <=> D-Ribulose 5-phosphate (R01056, EC 5.3.1.6). Catalysed by ribose 5-phosphate isomerase A: RPIA (107512330).
* D-Glyceraldehyde 3-phosphate + Sedoheptulose 7-phosphate <=> D-Erythrose 4-phosphate + D-Fructose 6-phosphate. Sedoheptulose 7-phosphate + D-Glyceraldehyde 3-phosphate <=> D-Erythrose 4-phosphate + D-Fructose 6-phosphate (R08575, EC 2.2.1.2). Catalysed by transaldolase: TALDO1 (107507222).
* D-Fructose 6-phosphate <=> D-Fructose 1,6-bisphosphate. D-Fructose 1,6-bisphosphate + H2O <=> D-Fructose 6-phosphate + Orthophosphate (R00762, EC 3.1.3.11). Catalysed by fructose-1,6-bisphosphatase I: FBP2 (107518087), FBP1 (107518089).
* L-2-Aminoadipate <=> 2-Oxoadipate. L-2-Aminoadipate + 2-Oxoglutarate <=> 2-Oxoadipate + L-Glutamate (R01939, EC 2.6.1.39). Catalysed by kynurenine/2-aminoadipate aminotransferase: AADAT (107512524).

Name of this pathway: Biosynthesis of secondary metabolites - Rousettus aegyptiacus (Egyptian rousette)
KEGG pathway ray01110
